One carbon pool by folate in Amedibacillus dolichus
Subsystem of 31971.0 (lanl/friendlyNets), a genome-scale metabolic model of Amedibacillus dolichus. It holds 8 reactions and 6 genes.
The model file names no subsystems; reactions are grouped by the subsystem or pathway that their identifiers have in BiGG, VMH, KEGG or MetaCyc, so a group may be only a fragment of its pathway.

- 5-10-Methylenetetrahydrofolate + NADP ⇌ 5-10-Methenyltetrahydrofolate + NADPH in the cytosol. 5,10-methylenetetrahydrofolate:NADP+ oxidoreductase (EC 1.5.1.5), encoded by WP_004798943.1.
- H2O + 5-10-Methenyltetrahydrofolate ⇌ H+ + 10-Formyltetrahydrofolate in the cytosol. 5,10-Methenyltetrahydrofolate 5-hydrolase(decyclizing) (EC 3.5.4.9), encoded by WP_004798943.1.
- N-Formyl-GAR + 2 H+ + Tetrahydrofolate ⇌ GAR + H2O + 5-10-Methenyltetrahydrofolate in the cytosol. rxn03005 (EC 2.1.2.2), encoded by WP_259335200.1.
- 5-Formyltetrahydrofolate + ATP → ADP + Phosphate + 5-10-Methenyltetrahydrofolate in the cytosol. 5-Formyltetrahydrofolate cyclo-ligase (ADP-forming) (EC 6.3.3.2), encoded by WP_118365441.1.
- Tetrahydrofolate + ATP + Formate → ADP + Phosphate + 10-Formyltetrahydrofolate in the cytosol. Formate:tetrahydrofolate ligase (ADP-forming) (EC 6.3.4.3), encoded by WP_118365806.1.
- NADP + Tetrahydrofolate ⇌ NADPH + H+ + Dihydrofolate in the cytosol. 5,6,7,8-Tetrahydrofolate:NADP+ oxidoreductase (EC 1.5.1.3), encoded by WP_004799309.1 or WP_002322211.1.
- Dihydrofolate + NADP ⇌ Folate + NADPH + H+ in the cytosol. Dihydrofolate:NADP+ oxidoreductase (EC 1.5.1.3), encoded by WP_004799309.1 or WP_002322211.1.
- NADPH + H+ + 5-10-Methylenetetrahydrofolate → NADP + 5-Methyltetrahydrofolate in the cytosol. 5-methyltetrahydrofolate:NADP+ oxidoreductase (EC 1.5.1.20), no gene assigned.

Genes: WP_004798943.1, WP_118365441.1, WP_118365806.1, WP_259335200.1, WP_004799309.1, WP_002322211.1